Cholesterol metabolism in an organism or community that the file does not name
Subsystem of panLactobacillus_iners (korem-lab/pymgpipe), a genome-scale metabolic model of an organism or community that the file does not name. It holds 3 reactions.

reaction | equation | compartment | EC | gene rule | PMID
DMATT: Dimethylallyltranstransferase | Dimethylallyl diphosphate + Isopentenyl diphosphate => Geranyl diphosphate + Diphosphate | cytosol | 2.5.1.1 | - | -
GRTT: Geranyltranstransferase | Geranyl diphosphate + Isopentenyl diphosphate => Farnesyl diphosphate + Diphosphate | cytosol | 2.5.1.10 | - | -
FT: Farnesyltranstransferase (Trans, Trans, Cis-Geranylgeranyl Diphosphate-Generating) | Farnesyl diphosphate + Isopentenyl diphosphate => Diphosphate + trans,trans,cis-Geranylgeranyl diphosphate | cytosol | 2.5.1.- | - | -